bin_48 (msysbio/microbetag): Oxidative Phosphorylation
Organism: an organism or community that the file does not name
34 reactions and 47 genes.
The model file names no subsystems; reactions are grouped by the subsystem or pathway that their identifiers have in BiGG, VMH, KEGG or MetaCyc, so a group may be only a fragment of its pathway.

1. ATP synthase (four protons for one ATP) (periplasm) (ATPS4rpp), EC 3.6.3.14
   ADP [cytosol] + 4 H+ [periplasm] + Phosphate [cytosol] ⇌ ATP [cytosol] + H2O [cytosol] + 3 H+ [cytosol]
   Genes: (SCN18_26_2_15_R4_B_scaffold_681_4330_5145__ and SCN18_26_2_15_R4_B_scaffold_681_6801_8351__ and SCN18_26_2_15_R4_B_scaffold_681_8452_9369__ and SCN18_26_2_15_R4_B_scaffold_681_9452_10885__) or (SCN18_26_2_15_R4_B_scaffold_681_10987_11409__ and SCN18_26_2_15_R4_B_scaffold_681_4330_5145__ and SCN18_26_2_15_R4_B_scaffold_681_6801_8351__ and SCN18_26_2_15_R4_B_scaffold_681_8452_9369__ and SCN18_26_2_15_R4_B_scaffold_681_9452_10885__) or (SCN18_26_2_15_R4_B_scaffold_681_4330_5145__ and SCN18_26_2_15_R4_B_scaffold_681_6058_6591__ and SCN18_26_2_15_R4_B_scaffold_681_6801_8351__ and SCN18_26_2_15_R4_B_scaffold_681_8452_9369__ and SCN18_26_2_15_R4_B_scaffold_681_9452_10885__) or (SCN18_26_2_15_R4_B_scaffold_681_10987_11409__ and SCN18_26_2_15_R4_B_scaffold_681_4330_5145__ and SCN18_26_2_15_R4_B_scaffold_681_6058_6591__ and SCN18_26_2_15_R4_B_scaffold_681_6801_8351__ and SCN18_26_2_15_R4_B_scaffold_681_8452_9369__ and SCN18_26_2_15_R4_B_scaffold_681_9452_10885__)

2. Calcium transport via ABC system (CA2abc), EC 3.6.3.8
   ATP [cytosol] + Calcium [extracellular space] + H2O [cytosol] → ADP [cytosol] + Calcium [cytosol] + H+ [cytosol] + Phosphate [cytosol]
   Genes: SCN18_26_2_15_R4_B_scaffold_571_13862_16393__

3. Cytochrome oxidase bd (ubiquinol-8: 2 protons) (CYTBD)
   2 H+ [cytosol] + 0.5 O2 [cytosol] + Ubiquinol-8 [cytosol] → H2O [cytosol] + 2 H+ [extracellular space] + Ubiquinone-8 [cytosol]
   Genes: SCN18_26_2_15_R4_B_scaffold_114_128346_130373__ or (SCN18_26_2_15_R4_B_scaffold_114_128346_130373__ and SCN18_26_2_15_R4_B_scaffold_77_173251_174810__ and SCN18_26_2_15_R4_B_scaffold_77_174815_175951__)

4. Cytochrome oxidase bd (ubiquinol-8: 2 protons) (periplasm) (CYTBDpp)
   2 H+ [cytosol] + 0.5 O2 [cytosol] + Ubiquinol-8 [cytosol] → H2O [cytosol] + 2 H+ [periplasm] + Ubiquinone-8 [cytosol]
   Genes: SCN18_26_2_15_R4_B_scaffold_77_173251_174810__ and SCN18_26_2_15_R4_B_scaffold_77_174815_175951__

5. Cytochrome oxidase bo3 (ubiquinol-8: 4 protons) (periplasm) (CYTBO3_4pp)
   4 H+ [cytosol] + 0.5 O2 [cytosol] + Ubiquinol-8 [cytosol] → H2O [cytosol] + 4 H+ [periplasm] + Ubiquinone-8 [cytosol]
   Genes: (SCN18_26_2_15_R4_B_scaffold_114_128346_130373__ and SCN18_26_2_15_R4_B_scaffold_114_130370_130996__) or (SCN18_26_2_15_R4_B_scaffold_114_127323_128324__ and SCN18_26_2_15_R4_B_scaffold_114_128346_130373__ and SCN18_26_2_15_R4_B_scaffold_114_130370_130996__)

6. Glycerol-3-phosphate dehydrogenase (ubiquinone-8) (G3PD5)
   Glycerol 3-phosphate + Ubiquinone-8 → Dihydroxyacetone phosphate + Ubiquinol-8  (cytosol)
   Genes: SCN18_26_2_15_R4_B_scaffold_278_5684_7069__

7. Hydrogenase (ubiquinone-8: 2 protons) (periplasm) (HYD1pp)
   Hydrogen [cytosol] + 2 H+ [cytosol] + Ubiquinone-8 [cytosol] → 2 H+ [periplasm] + Ubiquinol-8 [cytosol]
   Genes: SCN18_26_2_15_R4_B_scaffold_571_46511_48112__

8. D-lactate dehydrogenase (LDH_D2)
   D-Lactate + Ubiquinone-8 → Pyruvate + Ubiquinol-8  (cytosol)

9. L-Lactate dehydrogenase (ubiquinone) (L_LACD2), EC 1.1.2.3
   L-Lactate + Ubiquinone-8 → Pyruvate + Ubiquinol-8  (cytosol)
   Genes: SCN18_26_2_15_R4_B_scaffold_34_104227_105363__

10. NADH dehydrogenase (ubiquinone-8 ) (NADH5)
   H+ + NADH + Ubiquinone-8 → NAD+ + Ubiquinol-8  (cytosol)
   Genes: SCN18_26_2_15_R4_B_scaffold_114_23569_24168__ or SCN18_26_2_15_R4_B_scaffold_77_235854_237119__

11. NAD transhydrogenase (NADTRHD), EC 1.6.1.1, 1.6.1.2, 1.6.1.3
   NAD+ + NADPH → NADH + NADP+  (cytosol)
   Genes: SCN18_26_2_15_R4_B_scaffold_114_38175_39650__ or (SCN18_26_2_15_R4_B_scaffold_114_38175_39650__ and SCN18_26_2_15_R4_B_scaffold_114_41638_42738__)

12. Nitrate reductase (Ubiquinol-8) (periplasm) (NO3R1pp)
   2 H+ [cytosol] + Nitrate [cytosol] + Ubiquinol-8 [cytosol] → H2O [cytosol] + 2 H+ [periplasm] + Nitrite [cytosol] + Ubiquinone-8 [cytosol]
   Genes: (SCN18_26_2_15_R4_B_scaffold_200_114320_118078__ and SCN18_26_2_15_R4_B_scaffold_200_118089_119630__ and SCN18_26_2_15_R4_B_scaffold_200_120282_120989__) or (SCN18_26_2_15_R4_B_scaffold_200_114320_118078__ and SCN18_26_2_15_R4_B_scaffold_200_118089_119630__ and SCN18_26_2_15_R4_B_scaffold_200_119630_120247__ and SCN18_26_2_15_R4_B_scaffold_200_120282_120989__)

13. Nitrite Reductase (NADH) (NTRIR2x), EC 1.7.1.15, 1.7.1.4
   5 H+ + 3 NADH + Nitrite → 2 H2O + 3 NAD+ + Ammonium  (cytosol)
   Genes: SCN18_26_2_15_R4_B_scaffold_200_101424_103991__ or SCN18_26_2_15_R4_B_scaffold_200_103995_104342__ or SCN18_26_2_15_R4_B_scaffold_200_104381_105571__

14. Polyphosphate kinase (PPK)
   ATP + Phosphate → ADP + Diphosphate  (cytosol)
   Genes: SCN18_26_2_15_R4_B_scaffold_114_20589_21359__ or SCN18_26_2_15_R4_B_scaffold_14_482955_485114__ or SCN18_26_2_15_R4_B_scaffold_34_395276_397396__

15. Polyphosphate kinase (PPK2)
   ATP + Diphosphate → ADP + Inorganic triphosphate  (cytosol)
   Genes: SCN18_26_2_15_R4_B_scaffold_114_20589_21359__ or SCN18_26_2_15_R4_B_scaffold_14_482955_485114__

16. Quinol monooxygenase (Ubiquinol-8) (QMO2)
   2 O2 + Ubiquinol-8 → 2 H+ + 2 Superoxide anion + Ubiquinone-8  (cytosol)

17. Succinate dehyrdogenase (SUCD4)
   FADH2 + Ubiquinone-8 → FAD + Ubiquinol-8  (cytosol)
   Genes: SCN18_26_2_15_R4_B_scaffold_114_87108_89099__ and SCN18_26_2_15_R4_B_scaffold_114_92854_93600__ and SCN18_26_2_15_R4_B_scaffold_114_93621_94565__

18. Thioredoxin reductase (NADPH) (TRDR), EC 1.6.4.5, 1.8.1.9
   H+ + NADPH + Oxidized thioredoxin → NADP+ + Reduced thioredoxin  (cytosol)
   Genes: SCN18_26_2_15_R4_B_scaffold_14_606580_607443__ or SCN18_26_2_15_R4_B_scaffold_77_246161_246487__

19. Ubiquinol   cytochrome c reductase (CYO1_KT)
   2 Ferricytochrome c C42H52FeN8O6S2 [cytosol] + 2 H+ [cytosol] + Ubiquinol-8 [cytosol] → 2 Ferrocytochrome c C42H53FeN8O6S2 [cytosol] + 2 H+ [periplasm] + Ubiquinone-8 [cytosol]
   Genes: SCN18_26_2_15_R4_B_scaffold_42_142294_142899__ and SCN18_26_2_15_R4_B_scaffold_42_142899_144200__ and SCN18_26_2_15_R4_B_scaffold_42_144193_144948__

20. Cytochrome c oxidase aa3  2 protons1 electron    periplasm (CYTCAA3pp)
   2 Ferrocytochrome c C42H53FeN8O6S2 [cytosol] + 2 H+ [cytosol] + 0.5 O2 [cytosol] → 2 Ferricytochrome c C42H52FeN8O6S2 [cytosol] + H2O [cytosol] + 2 H+ [periplasm]
   Genes: SCN18_26_2_15_R4_B_scaffold_116_20973_21860__ and SCN18_26_2_15_R4_B_scaffold_116_22090_23703__ and SCN18_26_2_15_R4_B_scaffold_116_23818_24957__

21. Cytochrome c oxidase bb3  05 protons1 electron    periplasm (CYTCBB3pp)
   2 Ferrocytochrome c C42H53FeN8O6S2 [cytosol] + H+ [cytosol] + 0.5 O2 [cytosol] → 2 Ferricytochrome c C42H52FeN8O6S2 [cytosol] + H2O [cytosol] + H+ [periplasm]
   Genes: SCN18_26_2_15_R4_B_scaffold_278_190617_191549__ and SCN18_26_2_15_R4_B_scaffold_278_191683_192327__ and SCN18_26_2_15_R4_B_scaffold_278_192337_193782__

22. Cytochrome oxidase bd (menaquinol-8: 2 protons) (periplasm) (CYTBD2pp)
   2 H+ [cytosol] + Menaquinol 8 [cytosol] + 0.5 O2 [cytosol] → H2O [cytosol] + 2 H+ [periplasm] + Menaquinone 8 [cytosol]
   Genes: SCN18_26_2_15_R4_B_scaffold_77_173251_174810__ and SCN18_26_2_15_R4_B_scaffold_77_174815_175951__

23. Glycerol-3-phosphate dehydrogenase (menaquinone-8) (G3PD6)
   Glycerol 3-phosphate + Menaquinone 8 → Dihydroxyacetone phosphate + Menaquinol 8  (cytosol)
   Genes: SCN18_26_2_15_R4_B_scaffold_278_5684_7069__

24. Nitrate reductase (Menaquinol-8) (NO3R2)
   2 H+ [cytosol] + Menaquinol 8 [cytosol] + Nitrate [cytosol] → H2O [cytosol] + 2 H+ [extracellular space] + Menaquinone 8 [cytosol] + Nitrite [cytosol]
   Genes: SCN18_26_2_15_R4_B_scaffold_200_105574_108279__

25. Hydrogenase (menaquinone8: 2 protons) (periplasm) (HYD2pp)
   Hydrogen [cytosol] + 2 H+ [cytosol] + Menaquinone 8 [cytosol] → 2 H+ [periplasm] + Menaquinol 8 [cytosol]
   Genes: SCN18_26_2_15_R4_B_scaffold_571_46511_48112__

26. Nitrate reductase (Menaquinol-8) (periplasm) (NO3R2pp)
   2 H+ [cytosol] + Menaquinol 8 [cytosol] + Nitrate [cytosol] → H2O [cytosol] + 2 H+ [periplasm] + Menaquinone 8 [cytosol] + Nitrite [cytosol]
   Genes: (SCN18_26_2_15_R4_B_scaffold_200_114320_118078__ and SCN18_26_2_15_R4_B_scaffold_200_118089_119630__ and SCN18_26_2_15_R4_B_scaffold_200_120282_120989__) or (SCN18_26_2_15_R4_B_scaffold_200_114320_118078__ and SCN18_26_2_15_R4_B_scaffold_200_118089_119630__ and SCN18_26_2_15_R4_B_scaffold_200_119630_120247__ and SCN18_26_2_15_R4_B_scaffold_200_120282_120989__)

27. L-Lactate dehydrogenase (menaquinone) (L_LACD3), EC 1.1.2.3
   L-Lactate + Menaquinone 8 → Menaquinol 8 + Pyruvate  (cytosol)
   Genes: SCN18_26_2_15_R4_B_scaffold_34_104227_105363__

28. NADH dehydrogenase (menaquinone-8 & 0 protons) (NADH10)
   H+ + Menaquinone 8 + NADH → Menaquinol 8 + NAD+  (cytosol)
   Genes: SCN18_26_2_15_R4_B_scaffold_114_23569_24168__ or (SCN18_26_2_15_R4_B_scaffold_14_267408_268424__ and SCN18_26_2_15_R4_B_scaffold_14_270753_272090__ and SCN18_26_2_15_R4_B_scaffold_14_4241_4756__)

29. NADPH Quinone Reductase (Menaquinone-8) (NADPHQR3)
   H+ + Menaquinone 8 + NADPH → Menaquinol 8 + NADP+  (cytosol)
   Genes: SCN18_26_2_15_R4_B_scaffold_114_23569_24168__

30. Glycerol-3-phosphate dehydrogenase (demethylmenaquinone-8) (G3PD7), EC 1.1.99.5
   2-Demethylmenaquinone 8 + Glycerol 3-phosphate → 2-Demethylmenaquinol 8 + Dihydroxyacetone phosphate  (cytosol)
   Genes: SCN18_26_2_15_R4_B_scaffold_278_5684_7069__

31. Tetrathionate Dehydrogenase Demethylmenaquinol 8 periplasm (TETDHpp2)
   2-Demethylmenaquinol 8 [cytosol] + Tetrathionate [periplasm] → 2-Demethylmenaquinone 8 [cytosol] + 2 H+ [periplasm] + 2 Thiosulfate [periplasm]

32. Hydrogenase (Demethylmenaquinone-8: 2 protons) (periplasm) (HYD3pp), EC 1.18.99.1
   2-Demethylmenaquinone 8 [cytosol] + Hydrogen [cytosol] + 2 H+ [cytosol] → 2-Demethylmenaquinol 8 [cytosol] + 2 H+ [periplasm]
   Genes: SCN18_26_2_15_R4_B_scaffold_571_46511_48112__

33. Thiosulfate Dehydrogenase Demethylmenaquinol 8  periplasm (TSULDHpp2)
   2-Demethylmenaquinol 8 [cytosol] + 2 H+ [periplasm] + Thiosulfate [periplasm] → 2-Demethylmenaquinone 8 [cytosol] + Hydrogen sulfide [periplasm] + 2 H+ [cytosol] + Sulfite [periplasm]

34. NADH dehydrogenase (demethylmenaquinone-8 & 0 protons) (NADH9)
   2-Demethylmenaquinone 8 + H+ + NADH → 2-Demethylmenaquinol 8 + NAD+  (cytosol)
   Genes: SCN18_26_2_15_R4_B_scaffold_114_23569_24168__ or (SCN18_26_2_15_R4_B_scaffold_14_267408_268424__ and SCN18_26_2_15_R4_B_scaffold_14_270753_272090__ and SCN18_26_2_15_R4_B_scaffold_14_4241_4756__)

Genes: SCN18_26_2_15_R4_B_scaffold_681_4330_5145__, SCN18_26_2_15_R4_B_scaffold_681_6801_8351__, SCN18_26_2_15_R4_B_scaffold_681_8452_9369__, SCN18_26_2_15_R4_B_scaffold_681_9452_10885__, SCN18_26_2_15_R4_B_scaffold_681_10987_11409__, SCN18_26_2_15_R4_B_scaffold_681_6058_6591__, SCN18_26_2_15_R4_B_scaffold_571_13862_16393__, SCN18_26_2_15_R4_B_scaffold_42_142294_142899__, SCN18_26_2_15_R4_B_scaffold_42_142899_144200__, SCN18_26_2_15_R4_B_scaffold_42_144193_144948__, SCN18_26_2_15_R4_B_scaffold_114_128346_130373__, SCN18_26_2_15_R4_B_scaffold_77_173251_174810__, SCN18_26_2_15_R4_B_scaffold_77_174815_175951__, SCN18_26_2_15_R4_B_scaffold_114_130370_130996__, SCN18_26_2_15_R4_B_scaffold_114_127323_128324__, SCN18_26_2_15_R4_B_scaffold_116_20973_21860__, SCN18_26_2_15_R4_B_scaffold_116_22090_23703__, SCN18_26_2_15_R4_B_scaffold_116_23818_24957__, SCN18_26_2_15_R4_B_scaffold_278_190617_191549__, SCN18_26_2_15_R4_B_scaffold_278_191683_192327__, SCN18_26_2_15_R4_B_scaffold_278_192337_193782__, SCN18_26_2_15_R4_B_scaffold_278_5684_7069__, SCN18_26_2_15_R4_B_scaffold_571_46511_48112__, SCN18_26_2_15_R4_B_scaffold_34_104227_105363__, SCN18_26_2_15_R4_B_scaffold_114_23569_24168__, SCN18_26_2_15_R4_B_scaffold_14_267408_268424__, SCN18_26_2_15_R4_B_scaffold_14_270753_272090__, SCN18_26_2_15_R4_B_scaffold_14_4241_4756__, SCN18_26_2_15_R4_B_scaffold_77_235854_237119__, SCN18_26_2_15_R4_B_scaffold_114_38175_39650__, SCN18_26_2_15_R4_B_scaffold_114_41638_42738__, SCN18_26_2_15_R4_B_scaffold_200_114320_118078__, SCN18_26_2_15_R4_B_scaffold_200_118089_119630__, SCN18_26_2_15_R4_B_scaffold_200_120282_120989__, SCN18_26_2_15_R4_B_scaffold_200_119630_120247__, SCN18_26_2_15_R4_B_scaffold_200_105574_108279__, SCN18_26_2_15_R4_B_scaffold_200_101424_103991__, SCN18_26_2_15_R4_B_scaffold_200_103995_104342__, SCN18_26_2_15_R4_B_scaffold_200_104381_105571__, SCN18_26_2_15_R4_B_scaffold_114_20589_21359__, SCN18_26_2_15_R4_B_scaffold_14_482955_485114__, SCN18_26_2_15_R4_B_scaffold_34_395276_397396__, SCN18_26_2_15_R4_B_scaffold_114_87108_89099__, SCN18_26_2_15_R4_B_scaffold_114_92854_93600__, SCN18_26_2_15_R4_B_scaffold_114_93621_94565__, SCN18_26_2_15_R4_B_scaffold_14_606580_607443__, SCN18_26_2_15_R4_B_scaffold_77_246161_246487__